Cofactor and Prosthetic Group Biosynthesis in Geotalea daltonii FRC-32
Subsystem of KBase model GCF_000022265.1, a genome-scale metabolic model of Geotalea daltonii FRC-32. It holds 7 reactions and 12 genes.
The model file names no subsystems; reactions are grouped by the subsystem or pathway that their identifiers have in BiGG, VMH, KEGG or MetaCyc, so a group may be only a fragment of its pathway.

- S-Adenosyl-L-methionine + S + Dethiobiotin → L-Methionine + H+ + BIOT + 5'-Deoxyadenosine in the cytosol. Biotin synthase (EC 2.8.1.6), encoded by GEOB_RS14925.
- NADH + H+ + 2-C-methyl-D-erythritol2-4-cyclodiphosphate → H2O + NAD + 1-Hydroxy-2-methyl-2-butenyl 4-diphosphate in the cytosol. 2C-methyl-D-erythritol 2,4 cyclodiphosphate dehydratase, encoded by GEOB_RS11935.
- 3 Fumarate + ProtoporphyrinogenIX ⇌ 3 Succinate + Protoporphyrin in the cytosol. protoporphyrinogen oxidase (anaerobic) (EC 1.3.3.4), encoded by GEOB_RS01720.
- ATP + L-Tyrosine + L-Cysteine + 1-deoxy-D-xylulose5-phosphate → H2O + CO2 + PPi + AMP + L-Alanine + 2 H+ + 4-Methyl-5--2-phosphoethyl-thiazole + 4-Hydroxy-benzylalcohol in the cytosol. thiazole phosphate synthesis, encoded by GEOB_RS07895 and GEOB_RS09860 and GEOB_RS07900 and GEOB_RS03970 and GEOB_RS12525 and GEOB_RS08415 and GEOB_RS14550 and GEOB_RS03965.
- S-Adenosyl-L-methionine + 2 H+ + Cobalt-precorrin 2 ⇌ S-Adenosyl-homocysteine + Cobalt-precorrin 3 in the cytosol. Cobalt-precorrin-2 C(20)-methyltransferase (EC 2.1.1.151), encoded by GEOB_RS00165.
- S-Adenosyl-L-methionine + 2-Demethylmenaquinone 8 → S-Adenosyl-homocysteine + H+ + Menaquinone 8 in the cytosol. S-adenosylmethione:2-demethylmenaquinone methyltransferase, no gene assigned.
- H2O + NAD + AIR → NADH + 2 Formate + 4 H+ + 4-Amino-5-phosphomethyl-2-methylpyrimidine in the cytosol. 4-amino-2-methyl-5-phosphomethylpyrimidine synthetase, no gene assigned.